Glycine, serine, alanine, and threonine metabolism in Lactococcus garvieae LG9
Subsystem of AGORA2 Lactococcus garvieae LG9, a genome-scale metabolic model of Lactococcus garvieae LG9, version 2.01. It holds 7 reactions and 11 genes.
Reactions are grouped by the subsystem they have in other AGORA2 strains.

reaction | equation | compartment | EC | gene rule | PMID
choline dehydrogenase | Choline + NAD+ -> betaine aldehyde + H+ + NADH | cytoplasm | 1.1.1.-, 1.1.1.1 | WP_003133786.1 or KS5_RS0103865 or KS5_RS0101820 or WP_035000444.1 | -
glycine cleavage complex | S-Aminomethyldihydrolipoylprotein + 5,6,7,8-Tetrahydrofolate -> Dihydrolipolprotein + 5,10-Methylenetetrahydrofolate + Ammonium | cytoplasm | 2.1.2.10 | WP_017370939.1 or KS5_RS0109270 | -
glycine-cleavage complex | Dihydrolipolprotein + NAD+ -> H+ + Lipoylprotein + NADH | cytoplasm | 1.8.1.4 | WP_004257203.1 | -
Glycine Hydroxymethyltransferase, Reversible | L-serine + 5,6,7,8-Tetrahydrofolate <-> Glycine + H2O + 5,10-Methylenetetrahydrofolate | cytoplasm | 2.1.2.1 | 1091039.4.1871.peg | -
glycine C-acetyltransferase | Acetyl-CoA + Glycine <-> L-2-amino-3-oxobutanoic acid + CoA | cytoplasm | 2.3.1.29 | 1091039.4.2013_4.peg | -
L-threonine dehydrogenase | NAD+ + L-threonine -> L-2-amino-3-oxobutanoic acid + H+ + NADH | cytoplasm | 1.1.1.103 | 1091039.4.2012.peg | -
L-Threonine Deaminase | L-threonine -> 2-Oxobutanoate + Ammonium | cytoplasm | 4.3.1.19 | 1091039.4.2014_2.peg | -